# Cardiolipin Biosynthesis CL(20:2(11Z,14Z)/14:0/20:3(11Z,14Z,17Z)/18:0) (SMP0228947)

Organism: Homo sapiens
Category: Metabolite Pathway / Metabolic

## Reactions among these elements
1. Dihydroxyacetone phosphate + NADH => Glycerol 3-phosphate + NAD; catalysed by Glycerol-3-phosphate dehydrogenase [NAD(+)], cytoplasmic (GPD1)
2. Eicosadienoyl-CoA + Glycerol 3-phosphate => Coenzyme A + LysoPA(20:2(11Z,14Z)/0:0); catalysed by Glycerol-3-phosphate acyltransferase (GPAM)

## Proteins
Glycerol-3-phosphate dehydrogenase [NAD(+)], cytoplasmic (GPD1, P21695); 1-Acyl-sn-glycerol-3-phosphate acyltransferase epsilon (AGPAT5, Q9NUQ2); Phosphatidate cytidylyltransferase 2 (CDS2, O95674); CDP-diacylglycerol--glycerol-3-phosphate 3-phosphatidyltransferase, mitochondrial (PGS1, Q32NB8); Phosphatidylglycerophosphatase and protein-tyrosine phosphatase 1 (PTPMT1, Q8WUK0); Cardiolipin synthase (CRLS1, Q9UJA2); Glycerol-3-phosphate acyltransferase

## Genes in the diagram
GPAM

## Metabolites
Coenzyme A; Cytidine monophosphate; Cytidine triphosphate; Dihydroxyacetone phosphate; Eicosadienoyl-CoA; Glycerol 3-phosphate; Hydrogen Ion; LysoPA(20:2(11Z,14Z)/0:0); NAD; NADH; PA(20:2(11Z,14Z)/14:0); PG(16:0/16:0); Phosphate; Pyrophosphate; Tetradecanoyl-CoA ; Water

## Description
Cardiolipin (CL) is an important component of the inner mitochondrial membrane where it constitutes about 20% of the total lipid composition. It is essential for the optimal function of numerous enzymes that are involved in mitochondrial energy metabolism (Wikipedia). Cardiolipin biosynthesis occurs mainly in the mitochondria, but there also exists an alternative synthesis route for CDP-diacylglycerol that takes place in the endoplasmic reticulum. This second route may supplement this pathway. All membrane-localized enzymes are coloured dark green in the image. First, dihydroxyacetone phosphate (or glycerone phosphate) from glycolysis is used by the cytosolic enzyme glycerol-3-phosphate dehydrogenase [NAD(+)] to synthesize sn-glycerol 3-phosphate. Second, the mitochondrial outer membrane enzyme glycerol-3-phosphate acyltransferase esterifies an acyl-group to the sn-1 position of sn-glycerol 3-phosphate to form 1-acyl-sn-glycerol 3-phosphate (lysophosphatidic acid or LPA). Third, the enzyme 1-acyl-sn-glycerol-3-phosphate acyltransferase converts LPA into phosphatidic acid (PA or 1,2-diacyl-sn-glycerol 3-phosphate) by esterifying an acyl-group to the sn-2 position of the glycerol backbone. PA is then transferred to the inner mitochondrial membrane to continue cardiolipin synthesis. Fourth, magnesium-dependent phosphatidate cytidylyltransferase catalyzes the conversion of PA into CDP-diacylglycerol. Fifth, CDP-diacylglycerol--glycerol-3-phosphate 3-phosphatidyltransferase synthesizes phosphatidylglycerophosphate (PGP). Sixth, phosphatidylglycerophosphatase and protein-tyrosine phosphatase dephosphorylates PGP to form phosphatidylglycerol (PG). Last, cardiolipin synthase catalyzes the synthesis of cardiolipin by transferring a phosphatidyl group from a second CDP-diacylglycerol to PG. It requires a divalent metal cation cofactor.

## References
PMID 16678169, PMID 21173190, PMID 22409430, PMID 16460752, PMID 24549054, PMID 7772607, PMID 14702039, PMID 17974005